Pyrimidine metabolism in Clostridium butyricum
Subsystem of Clostridium_butyricum_strain_KNU-L09_SEED_model (Waschina/gapseqEval), a genome-scale metabolic model of Clostridium butyricum. It holds 54 reactions and 47 genes.
The model file names no subsystems; reactions are grouped by the subsystem or pathway that their identifiers have in BiGG, VMH, KEGG or MetaCyc, so a group may be only a fragment of its pathway.

1. ATP:CMP phosphotransferase, EC 2.7.4.14, 2.7.4.25
   ATP + CMP + H+ <-> ADP + CDP  (cytosol_0)
   Genes: fig|1492.48.peg.1939 or fig|1492.48.peg.2373

2. 2'-Deoxycytidine diphosphate:oxidized-thioredoxin 2'-oxidoreductase, EC 1.17.4.1
   CDP + trdrd -> H2O + dCDP + trdox  (cytosol_0)
   Genes: fig|1492.48.peg.495 or fig|1492.48.peg.494

3. ATP dCDP phosphotransferase, EC 2.7.4.6
   ATP + dCDP <-> ADP + dCTP  (cytosol_0)
   Genes: fig|1492.48.peg.1182

4. dCTP aminohydrolase, EC 3.5.4.13
   H2O + H+ + dCTP -> NH3 + dUTP  (cytosol_0)
   Genes: fig|1492.48.peg.3141

5. ATP dUDP phosphotransferase, EC 2.7.4.6
   ATP + dUDP <-> ADP + dUTP  (cytosol_0)
   Genes: fig|1492.48.peg.1182

6. dUTP nucleotidohydrolase, EC 3.6.1.19, 3.6.1.23
   H2O + dUTP -> PPi + 2 H+ + dUMP  (cytosol_0)
   Genes: fig|1492.48.peg.871 or (fig|1492.48.peg.1538 or fig|1492.48.peg.1281)

7. ATP:deoxyuridine 5'-phosphotransferase, EC 2.7.1.21
   ATP + Deoxyuridine <-> ADP + H+ + dUMP  (cytosol_0)
   Genes: fig|1492.48.peg.688

8. dCTP aminohydrolase (dUMP-forming), EC 3.5.4.30
   2 H2O + dCTP <-> PPi + NH3 + H+ + dUMP  (cytosol_0)
   Genes: fig|1492.48.peg.2893 or fig|1492.48.peg.1083

9. ATP dUMP phosphotransferase, EC 2.7.4.4, 2.7.4.9
   ATP + H+ + dUMP <-> ADP + dUDP  (cytosol_0)
   Genes: fig|1492.48.peg.1472 or fig|1492.48.peg.1421

10. 2 Deoxyuridine 5 monophosphate phosphohydrolase, EC 3.1.3.5
   H2O + dUMP -> Phosphate + Deoxyuridine  (cytosol_0)
   Genes: fig|1492.48.peg.1789

11. deoxyuridine:orthophosphate 2-deoxy-D-ribosyltransferase, EC 2.4.2.1, 2.4.2.23, 2.4.2.3
   Phosphate + Deoxyuridine <-> Uracil + deoxyribose-1-phosphate  (cytosol_0)
   Genes: (fig|1492.48.peg.2888 or fig|1492.48.peg.2880 or fig|1492.48.peg.1084) or fig|1492.48.peg.1042

12. UMP diphosphate phospho alpha D ribosyltransferase, EC 2.4.2.9
   Uracil + PRPP -> PPi + H+ + UMP  (cytosol_0)
   Genes: fig|1492.48.peg.2430 and fig|1492.48.peg.694

13. Uridine 5'-monophosphate phosphohydrolase, EC 3.1.3.5
   H2O + UMP -> Phosphate + Uridine  (cytosol_0)
   Genes: fig|1492.48.peg.1789

14. Uridine phosphate alpha D ribosyltransferase, EC 2.4.2.2, 2.4.2.3
   Phosphate + Uridine <-> Uracil + Ribose 1-phosphate  (cytosol_0)
   Genes: fig|1492.48.peg.1042 or fig|1492.48.peg.2895

15. Cytidine:orthophosphate alpha-D-ribosyltransferase, EC 2.4.2.2
   Phosphate + Cytidine <-> Cytosine + Ribose 1-phosphate  (cytosol_0)
   Genes: fig|1492.48.peg.1042

16. Cytosine aminohydrolase, EC 3.5.4.1
   H2O + H+ + Cytosine -> NH3 + Uracil  (cytosol_0)
   Genes: fig|1492.48.peg.1754

17. GTP:uridine 5'-phosphotransferase, EC 2.7.1.48
   GTP + Uridine <-> GDP + H+ + UMP  (cytosol_0)
   Genes: fig|1492.48.peg.2514

18. ATP UMP phosphotransferase, EC 2.7.4.14, 2.7.4.22, 2.7.4.4
   ATP + H+ + UMP <-> ADP + UDP  (cytosol_0)
   Genes: fig|1492.48.peg.1472 or fig|1492.48.peg.470 or fig|1492.48.peg.1421

19. ATP:uridine 5'-phosphotransferase, EC 2.7.1.48
   ATP + Uridine <-> ADP + H+ + UMP  (cytosol_0)
   Genes: fig|1492.48.peg.2514

20. ITP:uridine 5'-phosphotransferase, EC 2.7.1.48
   ITP + Uridine <-> H+ + IDP + UMP  (cytosol_0)
   Genes: fig|1492.48.peg.2514

21. ITP:cytidine 5'-phosphotransferase, EC 2.7.1.48
   ITP + Cytidine <-> CMP + H+ + IDP  (cytosol_0)
   Genes: fig|1492.48.peg.2373 or fig|1492.48.peg.1939

22. 5,10-Methylenetetrahydrofolate:dUMP C-methyltransferase, EC 2.1.1.45
   5-10-Methylenetetrahydrofolate + dUMP -> dTMP + Dihydrofolate  (cytosol_0)
   Genes: fig|1492.48.peg.124

23. Thymidylate 5'-phosphohydrolase, EC 3.1.3.35, 3.1.3.5
   H2O + dTMP -> Phosphate + Thymidine  (cytosol_0)
   Genes: fig|1492.48.peg.1789

24. ATP:thymidine 5'-phosphotransferase, EC 2.7.1.21
   ATP + Thymidine <-> ADP + H+ + dTMP  (cytosol_0)
   Genes: fig|1492.48.peg.688

25. ATP:dTMP phosphotransferase, EC 2.7.4.12, 2.7.4.13, 2.7.4.9
   ATP + H+ + dTMP <-> ADP + dTDP  (cytosol_0)
   Genes: fig|1492.48.peg.408

26. ATP dTDP phosphotransferase, EC 2.7.4.6
   ATP + dTDP <-> ADP + TTP  (cytosol_0)
   Genes: fig|1492.48.peg.1182

27. ATP dCMP phosphotransferase, EC 2.7.4.14, 2.7.4.25
   ATP + H+ + dCMP <-> ADP + dCDP  (cytosol_0)
   Genes: fig|1492.48.peg.2373 or fig|1492.48.peg.1939

28. NADPH oxidized thioredoxin oxidoreductase, EC 1.6.4.5, 1.8.1.9
   NADPH + H+ + trdox <-> NADP + trdrd  (cytosol_0)
   Genes: fig|1492.48.peg.2356 or fig|1492.48.peg.419 or fig|1492.48.peg.2456 or fig|1492.48.peg.3657

29. 2 Deoxyuridine 5 triphosphate oxydized thioredoxin 2 oxidoreductase, EC 1.17.4.2
   CTP + trdrd -> H2O + dCTP + trdox  (cytosol_0)
   Genes: fig|1492.48.peg.3734 or fig|1492.48.peg.359

30. 2 Deoxyuridine 5 triphosphate oxydized thioredoxin 2 oxidoreductase, EC 1.17.4.2
   UTP + trdrd -> H2O + dUTP + trdox  (cytosol_0)
   Genes: fig|1492.48.peg.3734 or fig|1492.48.peg.359

31. 2 Deoxyuridine 5 diphosphate oxidized thioredoxin 2 oxidoreductase, EC 1.17.4.1
   UDP + trdrd -> H2O + dUDP + trdox  (cytosol_0)
   Genes: fig|1492.48.peg.495 or fig|1492.48.peg.494

32. ATP CDP phosphotransferase, EC 2.7.4.6
   ATP + CDP <-> ADP + CTP  (cytosol_0)
   Genes: fig|1492.48.peg.1182

33. UTP:ammonia ligase(ADP-forming), EC 6.3.4.2
   ATP + NH3 + UTP <-> ADP + Phosphate + CTP + 2 H+  (cytosol_0)
   Genes: fig|1492.48.peg.684 or fig|1492.48.peg.3064

34. CTP aminohydrolase, EC 3.5.4.13
   H2O + CTP + H+ -> NH3 + UTP  (cytosol_0)
   Genes: fig|1492.48.peg.3141

35. UTP L glutamine amido ligase ADP forming, EC 6.3.4.2
   H2O + ATP + L-Glutamine + UTP -> ADP + Phosphate + L-Glutamate + CTP + 2 H+  (cytosol_0)
   Genes: fig|1492.48.peg.684 or fig|1492.48.peg.3064

36. UTP:cytidine 5'-phosphotransferase, EC 2.7.1.48
   UTP + Cytidine <-> UDP + CMP + H+  (cytosol_0)
   Genes: fig|1492.48.peg.2514

37. ATP UDP phosphotransferase, EC 2.7.4.6
   ATP + UDP <-> ADP + UTP  (cytosol_0)
   Genes: fig|1492.48.peg.1182

38. 2'-Deoxycytidine 5'-monophosphate phosphohydrolase, EC 3.1.3.-, 3.1.3.5
   H2O + dCMP -> Phosphate + Deoxycytidine  (cytosol_0)
   Genes: fig|1492.48.peg.1789

39. Deoxycytidine aminohydrolase, EC 3.5.4.14, 3.5.4.5
   H2O + H+ + Deoxycytidine -> NH3 + Deoxyuridine  (cytosol_0)
   Genes: (fig|1492.48.peg.1083 or fig|1492.48.peg.2893) or fig|1492.48.peg.2403

40. dCMP aminohydrolase, EC 3.5.4.12
   H2O + H+ + dCMP -> NH3 + dUMP  (cytosol_0)
   Genes: fig|1492.48.peg.695

41. Orotidine 5 phosphate diphosphate phospho alpha D ribosyl transferase, EC 2.4.2.10
   PRPP + Orotate -> PPi + H+ + Orotidylic acid  (cytosol_0)
   Genes: fig|1492.48.peg.1290 or fig|1492.48.peg.1347

42. orotidine 5 phosphate carboxy lyase UMP forming, EC 4.1.1.23
   H+ + Orotidylic acid -> CO2 + UMP  (cytosol_0)
   Genes: fig|1492.48.peg.1287

43. (S)-Dihydroorotate amidohydrolase, EC 3.5.2.3
   H2O + S-Dihydroorotate <-> H+ + N-Carbamoyl-L-aspartate  (cytosol_0)
   Genes: fig|1492.48.peg.1286

44. Cytidine-5'-monophosphate phosphohydrolase, EC 3.1.3.5, 3.1.3.91
   H2O + CMP -> Phosphate + Cytidine  (cytosol_0)
   Genes: fig|1492.48.peg.1789

45. GTP:cytidine 5'-phosphotransferase, EC 2.7.1.-, 2.7.1.48
   GTP + Cytidine <-> GDP + CMP + H+  (cytosol_0)
   Genes: fig|1492.48.peg.2514

46. ATP:cytidine 5'-phosphotransferase, EC 2.7.1.-, 2.7.1.213, 2.7.1.48
   ATP + Cytidine <-> ADP + CMP + H+  (cytosol_0)
   Genes: fig|1492.48.peg.2514

47. Cytidine aminohydrolase, EC 3.5.4.5
   H2O + H+ + Cytidine -> NH3 + Uridine  (cytosol_0)
   Genes: (fig|1492.48.peg.1083 or fig|1492.48.peg.2893) or fig|1492.48.peg.2403

48. 5-Methylcytosine aminohydrolase, EC 3.5.4.1
   H2O + H+ + 5-Methylcytosine -> NH3 + Thymine  (cytosol_0)
   Genes: fig|1492.48.peg.1754

49. hydrogen carbonate L glutamine amido ligase ADP forming carbamate phosphorylating, EC 6.3.5.5
   H2O + 2 ATP + L-Glutamine + H2CO3 -> 2 ADP + Phosphate + L-Glutamate + 2 H+ + Carbamoylphosphate  (cytosol_0)
   Genes: fig|1492.48.peg.310 and fig|1492.48.peg.309

50. Carbamoyl-phosphate:L-aspartate carbamoyltransferase, EC 2.1.3.2
   L-Aspartate + Carbamoylphosphate -> Phosphate + H+ + N-Carbamoyl-L-aspartate  (cytosol_0)
   Genes: fig|1492.48.peg.1284 or fig|1492.48.peg.1285

51. 5,6-Dihydrouracil amidohydrolase, EC 3.5.2.2
   H2O + Hydrouracil -> H+ + 3-Ureidopropanoate  (cytosol_0)
   Genes: fig|1492.48.peg.3905

52. N-Carbamoyl-beta-alanine amidohydrolase, EC 3.5.1.6
   H2O + 2 H+ + 3-Ureidopropanoate -> CO2 + NH3 + beta-Alanine  (cytosol_0)
   Genes: fig|1492.48.peg.3900

53. 5,6-Dihydrothymine amidohydrolase, EC 3.5.2.2
   H2O + Dihydrothymine -> H+ + 3-Ureidoisobutyrate  (cytosol_0)
   Genes: fig|1492.48.peg.3905

54. 3-Ureidoisobutyrate amidohydrolase, EC 3.5.1.6
   H2O + 2 H+ + 3-Ureidoisobutyrate -> CO2 + NH3 + 3-Aminoisobutanoate  (cytosol_0)
   Genes: fig|1492.48.peg.3900

Genes: fig|1492.48.peg.1939, fig|1492.48.peg.2373, fig|1492.48.peg.1182, fig|1492.48.peg.3900, fig|1492.48.peg.1789, fig|1492.48.peg.3734, fig|1492.48.peg.359, fig|1492.48.peg.1287, fig|1492.48.peg.1754, fig|1492.48.peg.695, fig|1492.48.peg.1290, fig|1492.48.peg.1347, fig|1492.48.peg.1286, fig|1492.48.peg.2514, fig|1492.48.peg.688, fig|1492.48.peg.2430, fig|1492.48.peg.694, fig|1492.48.peg.684, fig|1492.48.peg.3064, fig|1492.48.peg.1284, fig|1492.48.peg.1285, fig|1492.48.peg.3141, fig|1492.48.peg.310, fig|1492.48.peg.309, fig|1492.48.peg.2893, fig|1492.48.peg.1083, fig|1492.48.peg.1042, fig|1492.48.peg.2895, fig|1492.48.peg.1472, fig|1492.48.peg.1421, fig|1492.48.peg.2403, fig|1492.48.peg.3905, fig|1492.48.peg.495, fig|1492.48.peg.494, fig|1492.48.peg.470, fig|1492.48.peg.2888, fig|1492.48.peg.2880, fig|1492.48.peg.1084, fig|1492.48.peg.871, fig|1492.48.peg.1538, fig|1492.48.peg.1281, fig|1492.48.peg.408, fig|1492.48.peg.2356, fig|1492.48.peg.419, fig|1492.48.peg.2456, fig|1492.48.peg.3657, fig|1492.48.peg.124